# Cardiolipin Biosynthesis CL(i-14:0/a-15:0/a-15:0/24:0) (SMP0365179)

Organism: Homo sapiens
Category: Metabolite Pathway / Metabolic

## Summary
Cardiolipin (CL) is an important component of the inner mitochondrial membrane where it constitutes about 20% of the total lipid composition. It is essential for the optimal function of numerous enzymes that are involved in mitochondrial energy metabolism (Wikipedia). Cardiolipin biosynthesis occurs mainly in the mitochondria, but there also exists an alternative synthesis route for CDP-diacylglycerol that takes place in the endoplasmic reticulum. This second route may supplement this pathway. All membrane-localized enzymes are coloured dark green in the image. First, dihydroxyacetone phosphate (or glycerone phosphate) from glycolysis is used by the cytosolic enzyme glycerol-3-phosphate dehydrogenase [NAD(+)] to synthesize sn-glycerol 3-phosphate. Second, the mitochondrial outer membrane enzyme glycerol-3-phosphate acyltransferase esterifies an acyl-group to the sn-1 position of sn-glycerol 3-phosphate to form 1-acyl-sn-glycerol 3-phosphate (lysophosphatidic acid or LPA). Third, the enzyme 1-acyl-sn-glycerol-3-phosphate acyltransferase converts LPA into phosphatidic acid (PA or 1,2-diacyl-sn-glycerol 3-phosphate) by esterifying an acyl-group to the sn-2 position of the glycerol backbone. PA is then transferred to the inner mitochondrial membrane to continue cardiolipin synthesis. Fourth, magnesium-dependent phosphatidate cytidylyltransferase catalyzes the conversion of PA into CDP-diacylglycerol. Fifth, CDP-diacylglycerol--glycerol-3-phosphate 3-phosphatidyltransferase synthesizes phosphatidylglycerophosphate (PGP). Sixth, phosphatidylglycerophosphatase and protein-tyrosine phosphatase dephosphorylates PGP to form phosphatidylglycerol (PG). Last, cardiolipin synthase catalyzes the synthesis of cardiolipin by transferring a phosphatidyl group from a second CDP-diacylglycerol to PG. It requires a divalent metal cation cofactor.

## Reactions among these elements
1. Dihydroxyacetone phosphate + NADH => Glycerol 3-phosphate + NAD; catalysed by Glycerol-3-phosphate dehydrogenase [NAD(+)], cytoplasmic (GPD1)
2. Isotetradecanoyl-CoA + Glycerol 3-phosphate => Coenzyme A + LysoPA(i-14:0/0:0); catalysed by Glycerol-3-phosphate acyltransferase (GPAM)
3. LysoPA(i-14:0/0:0) + Anteisopentadecanoyl-CoA => PA(i-14:0/a-15:0) + Coenzyme A; catalysed by 1-Acyl-sn-glycerol-3-phosphate acyltransferase epsilon (AGPAT5)
4. Cytidine triphosphate + PA(i-14:0/a-15:0) => Pyrophosphate + CDP-DG(i-14:0/a-15:0); catalysed by Phosphatidate cytidylyltransferase 2 (CDS2)
5. CDP-DG(i-14:0/a-15:0) + Glycerol 3-phosphate => PGP(i-14:0/a-15:0) + Cytidine monophosphate; catalysed by CDP-diacylglycerol--glycerol-3-phosphate 3-phosphatidyltransferase, mitochondrial (PGS1)

## Proteins
Glycerol-3-phosphate dehydrogenase [NAD(+)], cytoplasmic (GPD1, P21695); 1-Acyl-sn-glycerol-3-phosphate acyltransferase epsilon (AGPAT5, Q9NUQ2); Phosphatidate cytidylyltransferase 2 (CDS2, O95674); CDP-diacylglycerol--glycerol-3-phosphate 3-phosphatidyltransferase, mitochondrial (PGS1, Q32NB8); Phosphatidylglycerophosphatase and protein-tyrosine phosphatase 1 (PTPMT1, Q8WUK0); Cardiolipin synthase (CRLS1, Q9UJA2); Glycerol-3-phosphate acyltransferase

## Genes in the diagram
GPAM

## Metabolites
Anteisopentadecanoyl-CoA; CDP-DG(i-14:0/a-15:0); Coenzyme A; Cytidine monophosphate; Cytidine triphosphate; Dihydroxyacetone phosphate; Glycerol 3-phosphate; Hydrogen Ion; Isotetradecanoyl-CoA; LysoPA(i-14:0/0:0); NAD; NADH; PA(i-14:0/a-15:0); PG(16:0/16:0); PGP(i-14:0/a-15:0); Phosphate; Pyrophosphate; Water

## References
PMID 16678169, PMID 21173190, PMID 22409430, PMID 16460752, PMID 24549054, PMID 7772607, PMID 14702039, PMID 17974005